One subsystem of Bacillus subtilis 46.1-3 (Dengtongchu/Genome-metabolic-model), a genome-scale metabolic model of Bacillus subtilis: 3 reactions and 1 gene.
The model file names no subsystems; reactions are grouped by the subsystem or pathway that their identifiers have in BiGG, VMH, KEGG or MetaCyc, so a group may be only a fragment of its pathway.

- 4-aminobenzoate-glutamate + H2O + H+ ⇌ 4-Aminobenzoate + D-Glutamate in the cytosol. DACL, no gene assigned.
- Dihydroneopterin → 2 Amino 4 hydroxy 6 hydroxymethyl 7 8 dihydropteridine + Glycolaldehyde in the cytosol. Dihydroneopterin aldolase, encoded by NODE_36_length_39173_cov_105_221298_36.
- Folate + 2 H+ + 2 NADPH → 2 NADP+ + 5,6,7,8-Tetrahydrofolate in the cytosol. 5,6,7,8-Tetrahydrofolate:NADP+ oxidoreductase (EC 1.5.1.3), no gene assigned.

Subsystem: Folate biosynthesis